One subsystem of Path2Models BMID000000140886, a genome-scale metabolic model of Salmonella typhimurium (strain D23580): 23 reactions and 52 genes.
The model assigns no subsystems; reactions are grouped by the KEGG pathway of their KEGG reaction, so a group may be only a fragment of its pathway. Arrows are two-way because the pipeline did not curate directions.

1. selenophosphate:L-seryl-tRNASec selenium transferase, EC 2.9.1.1
   H(+) + phosphate + L-selenocysteinyl-tRNA(Sec) ⇌ selenophosphate + L-seryl-tRNA(Sec)  (intracellular)
   Genes: STMMW_36711 or STMMW_43891 or MetaCyc_GH9O_4565_MONOMER
   KEGG R08219

2. L-serine:tRNASec ligase (AMP-forming), EC 6.1.1.11
   H(+) + ATP + L-serine + tRNA(Sec) ⇌ diphosphate(3-) + AMP + L-seryl-tRNA(Sec)  (intracellular)
   Genes: STMMW_09751 or MetaCyc_GH9O_2555_MONOMER
   KEGG R08218

3. L-glutamate:tRNA(Glu) ligase (AMP-forming), EC 6.1.1.17, 6.1.1.24
   ATP + L-glutamate + tRNA(Glu) ⇌ diphosphate(3-) + AMP + L-glutamyl-tRNA(Glu)  (intracellular)
   Genes: STMMW_24371 or MetaCyc_GH9O_541_MONOMER
   KEGG R05578

4. L-Isoleucine:tRNA(Ile) ligase (AMP-forming), EC 6.1.1.5
   H(+) + diphosphate(3-) + AMP + L-isoleucyl-tRNA(Ile) ⇌ L-isoleucine zwitterion + ATP + tRNA(Ile)  (intracellular)
   Genes: STMMW_00471 or MetaCyc_GH9O_55_MONOMER
   KEGG R03656

5. L-Asparagine:tRNA(Asn) ligase (AMP-forming), EC 6.1.1.22
   H(+) + diphosphate(3-) + AMP + Asn-tRNA(Asn) ⇌ L-asparagine zwitterion + ATP + tRNA(Asn)  (intracellular)
   Genes: STMMW_10111 or MetaCyc_GH9O_2508_MONOMER
   KEGG R03648

6. L-Histidine:tRNA(His) ligase (AMP-forming), EC 6.1.1.21
   H(+) + diphosphate(3-) + AMP + L-histidyl-tRNA(His) ⇌ L-histidine zwitterion + ATP + tRNA(His)  (intracellular)
   Genes: STMMW_25391 or MetaCyc_GH9O_417_MONOMER
   KEGG R03655

7. L-Phenylalanine:tRNA(Ala) ligase (AMP-forming), EC 6.1.1.20
   H(+) + diphosphate(3-) + AMP + L-phenylalanyl-tRNA(Phe) ⇌ ATP + tRNA(Phe) + L-phenylalanine  (intracellular)
   Genes: STMMW_13441 or STMMW_13451 or MetaCyc_GH9O_1996_MONOMER or MetaCyc_GH9O_1997_MONOMER
   KEGG R03660

8. L-Arginine:tRNA(Arg) ligase (AMP-forming), EC 6.1.1.19
   2 H(+) + diphosphate(3-) + AMP + Arg-tRNA(Arg) ⇌ ATP + L-argininium(1+) + tRNA(Arg)  (intracellular)
   Genes: STMMW_18921 or MetaCyc_GH9O_1251_MONOMER
   KEGG R03646

9. L-Glutamine:tRNA(Gln) ligase (AMP-forming), EC 6.1.1.18
   H(+) + diphosphate(3-) + AMP + Gln-tRNA(Gln) ⇌ ATP + L-glutamine zwitterion + tRNA(Gln)  (intracellular)
   Genes: STMMW_07441 or MetaCyc_GH9O_2852_MONOMER
   KEGG R03652

10. L-Cysteine:tRNA(Cys) ligase (AMP-forming), EC 6.1.1.16
   H(+) + ATP + L-cysteine zwitterion + tRNA(Cys) ⇌ diphosphate(3-) + AMP + L-cysteinyl-tRNA(Cys)  (intracellular)
   Genes: STMMW_06051 or MetaCyc_GH9O_3020_MONOMER
   KEGG R03650

11. glycine:tRNA(Gly) ligase (AMP-forming), EC 6.1.1.14
   H(+) + diphosphate(3-) + AMP + glycyl-tRNA(Gly) ⇌ glycine + ATP + tRNA(Gly)  (intracellular)
   Genes: STMMW_36441 or STMMW_36451 or MetaCyc_GH9O_4527_MONOMER or MetaCyc_GH9O_4528_MONOMER
   KEGG R03654

12. L-Aspartate:tRNA(Asp) ligase (AMP-forming), EC 6.1.1.12, 6.1.1.23
   ATP + L-aspartate(1-) + tRNA(Asp) ⇌ diphosphate(3-) + AMP + L-aspartyl-tRNA(Asn)  (intracellular)
   Genes: STMMW_18841 or MetaCyc_GH9O_1261_MONOMER
   KEGG R05577

13. L-Serine:tRNA(Ser) ligase (AMP-forming), EC 6.1.1.11
   H(+) + diphosphate(3-) + AMP + L-seryl-tRNA(Ser) ⇌ ATP + L-serine + tRNA(Ser)  (intracellular)
   Genes: STMMW_09751 or MetaCyc_GH9O_2555_MONOMER
   KEGG R03662

14. L-Methionine:tRNAMet ligase (AMP-forming), EC 6.1.1.10
   H(+) + diphosphate(3-) + AMP + Met-tRNA(Met) ⇌ ATP + L-methionine zwitterion + tRNA(Met)  (intracellular)
   Genes: STMMW_21861 or MetaCyc_GH9O_864_MONOMER
   KEGG R03659

15. L-Valine:tRNAVal ligase (AMP-forming), EC 6.1.1.9
   H(+) + diphosphate(3-) + AMP + L-valyl-tRNA(Val) ⇌ L-valine zwitterion + ATP + tRNA(Val)  (intracellular)
   Genes: STMMW_44211 or MetaCyc_GH9O_5622_MONOMER
   KEGG R03665

16. L-Alanine:tRNA(Ala) ligase (AMP-forming), EC 6.1.1.7
   H(+) + diphosphate(3-) + AMP + Ala-tRNA(Ala) ⇌ ATP + L-alanine zwitterion + tRNA(Ala)  (intracellular)
   Genes: STMMW_27891 or MetaCyc_GH9O_3505_MONOMER
   KEGG R03038

17. L-Lysine:tRNALys ligase (AMP-forming), EC 6.1.1.6
   H(+) + ATP + L-lysinium(1+) + MNXM95609 ⇌ diphosphate(3-) + AMP + L-lysyl-tRNA(Lys)  (intracellular)
   Genes: STMMW_30001 or STMMW_42921 or MetaCyc_GH9O_3777_MONOMER or MetaCyc_GH9O_5464_MONOMER
   KEGG R03658

18. L-Leucine:tRNA(Leu) ligase (AMP-forming), EC 6.1.1.4
   H(+) + diphosphate(3-) + AMP + Leu-tRNA(Leu) ⇌ L-leucine zwitterion + ATP + tRNA(Leu)  (intracellular)
   Genes: STMMW_07131 or MetaCyc_GH9O_2895_MONOMER
   KEGG R03657

19. L-Threonine:tRNA(Thr) ligase (AMP-forming), EC 6.1.1.3
   H(+) + diphosphate(3-) + AMP + L-threonyl-tRNA(Thr) ⇌ L-threonine zwitterion + ATP + tRNA(Thr)  (intracellular)
   Genes: STMMW_13401 or MetaCyc_GH9O_2002_MONOMER
   KEGG R03663

20. L-Tryptophan -tRNA(Trp) ligase (AMP-forming), EC 6.1.1.2
   H(+) + diphosphate(3-) + AMP + L-tryptophyl-tRNA(Trp) ⇌ ATP + tRNA(Trp) + L-tryptophan zwitterion  (intracellular)
   Genes: STMMW_34711 or STMMW_44541 or MetaCyc_GH9O_4321_MONOMER or MetaCyc_GH9O_5660_MONOMER
   KEGG R03664

21. L-Tyrosine:tRNA(Tyr) ligase (AMP-forming), EC 6.1.1.1
   H(+) + diphosphate(3-) + AMP + L-tyrosyl-tRNA(Tyr) ⇌ ATP + L-tyrosine zwitterion + tRNA(Tyr)  (intracellular)
   Genes: STMMW_14521 or MetaCyc_GH9O_1869_MONOMER
   KEGG R02918

22. L-proline:tRNA(Pro) ligase (AMP-forming), EC 6.1.1.15
   H(+) + diphosphate(3-) + AMP + L-prolyl-tRNA(Pro) ⇌ L-proline + ATP + tRNA(Pro)  (intracellular)
   Genes: STMMW_02481 or MetaCyc_GH9O_307_MONOMER
   KEGG R03661

23. 10-Formyltetrahydrofolate:L-methionyl-tRNA N-formyltransferase, EC 2.1.2.9
   (6S)-5,6,7,8-tetrahydrofolate + N-formylmethionyl-tRNA(fMet) ⇌ 10-formyltetrahydrofolate(2-) + Met-tRNA(Met)  (intracellular)
   Genes: STMMW_34001
   KEGG R03940

Subsystem: Aminoacyl-tRNA biosynthesis